Cardiolipin Biosynthesis CL(i-14:0/a-15:0/i-16:0/i-21:0)[rac] (SMP0418242, PW431196)

Organism: Mus musculus
Category: Metabolite Pathway / Metabolic
Propagated by homology from PW371224

Summary:
Cardiolipin (CL) is an important component of the inner mitochondrial membrane where it constitutes about 20% of the total lipid composition. It is essential for the optimal function of numerous enzymes that are involved in mitochondrial energy metabolism (Wikipedia). Cardiolipin biosynthesis occurs mainly in the mitochondria, but there also exists an alternative synthesis route for CDP-diacylglycerol that takes place in the endoplasmic reticulum. This second route may supplement this pathway. All membrane-localized enzymes are coloured dark green in the image. First, dihydroxyacetone phosphate (or glycerone phosphate) from glycolysis is used by the cytosolic enzyme glycerol-3-phosphate dehydrogenase [NAD(+)] to synthesize sn-glycerol 3-phosphate. Second, the mitochondrial outer membrane enzyme glycerol-3-phosphate acyltransferase esterifies an acyl-group to the sn-1 position of sn-glycerol 3-phosphate to form 1-acyl-sn-glycerol 3-phosphate (lysophosphatidic acid or LPA). Third, the enzyme 1-acyl-sn-glycerol-3-phosphate acyltransferase converts LPA into phosphatidic acid (PA or 1,2-diacyl-sn-glycerol 3-phosphate) by esterifying an acyl-group to the sn-2 position of the glycerol backbone. PA is then transferred to the inner mitochondrial membrane to continue cardiolipin synthesis. Fourth, magnesium-dependent phosphatidate cytidylyltransferase catalyzes the conversion of PA into CDP-diacylglycerol. Fifth, CDP-diacylglycerol--glycerol-3-phosphate 3-phosphatidyltransferase synthesizes phosphatidylglycerophosphate (PGP). Sixth, phosphatidylglycerophosphatase and protein-tyrosine phosphatase dephosphorylates PGP to form phosphatidylglycerol (PG). Last, cardiolipin synthase catalyzes the synthesis of cardiolipin by transferring a phosphatidyl group from a second CDP-diacylglycerol to PG. It requires a divalent metal cation cofactor.

Reactions among these elements:
1. Dihydroxyacetone phosphate + NADH => Glycerol 3-phosphate + NAD; catalysed by Glycerol-3-phosphate dehydrogenase [NAD(+)], cytoplasmic (Gpd1)
2. Isotetradecanoyl-CoA + Glycerol 3-phosphate => Coenzyme A + LysoPA(i-14:0/0:0); catalysed by Glycerol-3-phosphate acyltransferase
3. LysoPA(i-14:0/0:0) + Anteisopentadecanoyl-CoA => PA(i-14:0/a-15:0) + Coenzyme A; catalysed by 1-Acyl-sn-glycerol-3-phosphate acyltransferase epsilon
4. Cytidine triphosphate + PA(i-14:0/a-15:0) => Pyrophosphate + CDP-DG(i-14:0/a-15:0); catalysed by Phosphatidate cytidylyltransferase 2
5. CDP-DG(i-14:0/a-15:0) + Glycerol 3-phosphate => PGP(i-14:0/a-15:0) + Cytidine monophosphate; catalysed by CDP-diacylglycerol--glycerol-3-phosphate 3-phosphatidyltransferase, mitochondrial

Proteins:
Glycerol-3-phosphate dehydrogenase [NAD(+)], cytoplasmic (Gpd1, P13707); Glycerol-3-phosphate dehydrogenase [NAD(+)], cytoplasmic (Gpd1, Q5DTS5); 1-Acyl-sn-glycerol-3-phosphate acyltransferase epsilon (Agpat5, Q9D1E8); 1-acyl-sn-glycerol-3-phosphate acyltransferase epsilon (Agpat5, Q8CGN6); Phosphatidate cytidylyltransferase 2 (Cds2, Q99L43); Phosphatidate cytidylyltransferase 2 (Cds2, Q6NSU1); CDP-diacylglycerol--glycerol-3-phosphate 3-phosphatidyltransferase, mitochondrial (Pgs1, Q8BHF7); CDP-diacylglycerol--glycerol-3-phosphate 3-phosphatidyltransferase, mitochondrial (Pgs1, Q8R4R7); Phosphatidylglycerophosphatase and protein-tyrosine phosphatase 1 (Ptpmt1, Q66GT5); Phosphatidylglycerophosphatase and protein-tyrosine phosphatase 1 (Ptpmt1, Q9D622); Glycerol-3-phosphate acyltransferase; Cardiolipin synthase

Genes in the diagram:
Gpam, Crls1

Metabolites:
Anteisopentadecanoyl-CoA; CDP-DG(i-14:0/a-15:0); CDP-DG(i-16:0/i-21:0); Coenzyme A; Cytidine monophosphate; Cytidine triphosphate; Dihydroxyacetone phosphate; Glycerol 3-phosphate; Hydrogen Ion; Isotetradecanoyl-CoA; LysoPA(i-14:0/0:0); NAD; NADH; PA(i-14:0/a-15:0); PG(16:0/16:0); PGP(i-14:0/a-15:0); Phosphate; Pyrophosphate; Water

References:
PMID 3027100, PMID 3755721, PMID 3015943, PMID 1721057, PMID 16682971, PMID 16141072